Pathway: Metabolic pathways - Serratia sp. FS14 (part 6 of 10)
KEGG pathway serf01100
Organism: Serratia sp. FS14 (Prokaryotes > Bacteria > Enterobacteria > Serratia)
Genes are placed on KEGG's reference pathway by orthology. The organism may not use every step.

Cysteine biosynthesis, methionine => cysteine (module M00609, partly present)
5. L-Homocysteine <=> L-Cystathionine. Reaction R10305. No gene is listed for this step.
6. L-Cystathionine <=> L-Cysteine. Reaction R01001 (L085_20425), as in step 2 of module M00338.

Lysine degradation, bacteria, L-lysine => succinate (module M00956, partly present)
1. L-Lysine <=> Cadaverine. L-Lysine <=> Cadaverine + CO2 (R00462, EC 4.1.1.18). Catalysed by lysine decarboxylase: L085_09230, L085_09250.
2. Cadaverine <=> 5-Aminopentanal. Reaction R12214. No gene is listed for this step.
3. 5-Aminopentanal <=> 5-Aminopentanoate. 5-Aminopentanal + NAD+ + H2O <=> 5-Aminopentanoate + NADH + H+ (R12215, EC 1.2.1.19). Catalysed by aminobutyraldehyde dehydrogenase: L085_09875, L085_09900.
4. 5-Aminopentanoate <=> 5-Oxopentanoate. Reaction R02274. No gene is listed for this step.
5. 5-Oxopentanoate <=> Glutarate. 5-Oxopentanoate + NAD+ + H2O <=> Glutarate + NADH + H+ (R02401, EC 1.2.1.20). Catalysed by succinate-semialdehyde dehydrogenase / glutarate-semialdehyde dehydrogenase: L085_06870, L085_08230, L085_13055, L085_16090.
6. Glutarate + 2-Oxoglutarate <=> (S)-2-Hydroxyglutarate + Succinate. Reaction R12216. No gene is listed for this step.
7. (S)-2-Hydroxyglutarate <=> 2-Oxoglutarate. (S)-2-Hydroxyglutarate + Quinone <=> 2-Oxoglutarate + Hydroquinone (R12217, EC 1.1.5.13). Catalysed by (S)-2-hydroxyglutarate dehydrogenase: L085_18880.

Adenine ribonucleotide degradation, AMP => Urate (module M00958, partly present)
1. AMP <=> IMP. Reaction R00181. No gene is listed for this step.
2. IMP <=> Inosine. IMP + H2O <=> Inosine + Orthophosphate (R01126, EC 3.1.3.5, 3.1.3.-). Catalysed by 5'-nucleotidase: L085_01565; 5'-nucleotidase: L085_22485; 5'/3'-nucleotidase: surE (L085_00220); 5'-nucleotidase / UDP-sugar diphosphatase: ushA (L085_23120); GMP/IMP 5'-nucleotidase: L085_03105.
3. From the substrate of step 1: AMP <=> Adenosine. AMP + H2O <=> Adenosine + Orthophosphate (R00183, EC 3.1.3.5). Catalysed by 5'-nucleotidase: L085_01565; 5'-nucleotidase: L085_22485; 5'/3'-nucleotidase: surE; 5'-nucleotidase / UDP-sugar diphosphatase: ushA.
4. Adenosine <=> Inosine. Adenosine + H2O <=> Inosine + Ammonia (R01560, EC 3.5.4.4). Catalysed by adenosine deaminase: L085_03485, L085_17375; purine-nucleoside/S-methyl-5'-thioadenosine phosphorylase / adenosine deaminase: L085_00010.
5. Inosine <=> Hypoxanthine. Inosine + Orthophosphate <=> Hypoxanthine + alpha-D-Ribose 1-phosphate (R01863, EC 2.4.2.1). Catalysed by purine-nucleoside phosphorylase: L085_07105; purine-nucleoside phosphorylase: L085_00985; purine-nucleoside/S-methyl-5'-thioadenosine phosphorylase / adenosine deaminase: L085_00010; purine/pyrimidine-nucleoside phosphorylase: L085_23605.
6. Hypoxanthine <=> Xanthine. Reaction R01768 or R01769. No gene is listed for this step.
7. Xanthine <=> Urate. Reaction R02103 or R02107. No gene is listed for this step.

Ornithine-ammonia cycle (module M00978, partly present)
1. Ammonia <=> L-Glutamine. ATP + L-Glutamate + Ammonia <=> ADP + Orthophosphate + L-Glutamine (R00253, EC 6.3.1.2). Catalysed by glutamine synthetase: glnA (L085_04270).
2. L-Glutamine <=> Carbamoyl phosphate. Reaction R00575 (carB, L085_00760), as in step 1 of module M00051.
3. Carbamoyl phosphate <=> L-Citrulline. Carbamoyl phosphate + L-Ornithine <=> Orthophosphate + L-Citrulline (R01398, EC 2.1.3.3). Catalysed by ornithine carbamoyltransferase: L085_01645.
4. L-Citrulline <=> N-(L-Arginino)succinate. Reaction R01954. No gene is listed for this step.
5. N-(L-Arginino)succinate <=> L-Arginine. Reaction R01086 (L085_03815), as in step 8 of module M00845.
6. L-Arginine <=> CO2 + Ammonia. Reaction R13308. No gene is listed for this step.

GABA (gamma-Aminobutyrate) shunt (module M00027, partly present)
1. L-Glutamate <=> 4-Aminobutanoate. Reaction R00261. No gene is listed for this step.
2. 4-Aminobutanoate <=> Succinate semialdehyde. 4-Aminobutanoate + 2-Oxoglutarate <=> Succinate semialdehyde + L-Glutamate (R01648, EC 2.6.1.19). Catalysed by 4-aminobutyrate aminotransferase: L085_06865.
3. Succinate semialdehyde <=> Succinate. Succinate semialdehyde + NAD+ + H2O <=> Succinate + NADH + H+ (R00713, EC 1.2.1.16). Catalysed by succinate-semialdehyde dehydrogenase / glutarate-semialdehyde dehydrogenase: L085_06870, L085_08230, L085_13055, L085_16090. Alternatively: Succinate semialdehyde + NADP+ + H2O <=> Succinate + NADPH + H+ (R00714, EC 1.2.1.16, 1.2.1.79). Catalysed by succinate-semialdehyde dehydrogenase / glutarate-semialdehyde dehydrogenase: L085_06870, L085_08230, L085_13055, L085_16090.

C1-unit interconversion, prokaryotes (module M00140, partly present)
1. Tetrahydrofolate <=> 5,10-Methylenetetrahydrofolate. 5,10-Methylenetetrahydrofolate + Glycine + H2O <=> Tetrahydrofolate + L-Serine (R00945, EC 2.1.2.1). Catalysed by glycine hydroxymethyltransferase: glyA (L085_09920).
2. 5,10-Methylenetetrahydrofolate <=> 5,10-Methenyltetrahydrofolate. 5,10-Methylenetetrahydrofolate + NADP+ <=> 5,10-Methenyltetrahydrofolate + NADPH (R01220, EC 1.5.1.5). Catalysed by methylenetetrahydrofolate dehydrogenase (NADP+) / methenyltetrahydrofolate cyclohydrolase: L085_22870.
3. 5,10-Methenyltetrahydrofolate <=> 10-Formyltetrahydrofolate. 5,10-Methenyltetrahydrofolate + H2O <=> 10-Formyltetrahydrofolate + H+ (R01655, EC 3.5.4.9). Catalysed by methylenetetrahydrofolate dehydrogenase (NADP+) / methenyltetrahydrofolate cyclohydrolase: L085_22870.
4. 10-Formyltetrahydrofolate <=> Tetrahydrofolate. Reaction R00943. No gene is listed for this step.

Isoleucine biosynthesis, pyruvate => 2-oxobutanoate (module M00535, partly present)
1. Pyruvate <=> (R)-2-Methylmalate. Reaction R07399. No gene is listed for this step.
2. (R)-2-Methylmalate <=> 2-Methylmaleate. (R)-2-Methylmalate <=> 2-Methylmaleate + H2O (R03896, EC 4.2.1.35). Catalysed by 3-isopropylmalate/(R)-2-methylmalate dehydratase large subunit: L085_00610; 3-isopropylmalate/(R)-2-methylmalate dehydratase small subunit: leuD.
3. 2-Methylmaleate <=> D-erythro-3-Methylmalate. 2-Methylmaleate + H2O <=> D-erythro-3-Methylmalate (R03898, EC 4.2.1.35). Catalysed by 3-isopropylmalate/(R)-2-methylmalate dehydratase large subunit: L085_00610; 3-isopropylmalate/(R)-2-methylmalate dehydratase small subunit: leuD.
4. D-erythro-3-Methylmalate <=> 2-Oxobutanoate. 2-Oxobutanoate + CO2 + NADH + H+ <=> D-erythro-3-Methylmalate + NAD+ (R00994, EC 1.1.1.85). Catalysed by 3-isopropylmalate dehydrogenase: L085_00605.

Ascorbate degradation, ascorbate => D-xylulose-5P (module M00550, partly present)
1. Ascorbate <=> L-Ascorbate 6-phosphate. Protein N(pi)-phospho-L-histidine + Ascorbate <=> Protein histidine + L-Ascorbate 6-phosphate (R07671, EC 2.7.1.194). Catalysed by ascorbate PTS system EIIA or EIIAB component: L085_11525; ascorbate PTS system EIIB component: L085_11530; ascorbate PTS system EIIC component: ulaA (L085_11535).
2. L-Ascorbate 6-phosphate <=> 3-Dehydro-L-gulonate 6-phosphate. Reaction R07677. No gene is listed for this step.
3. 3-Dehydro-L-gulonate 6-phosphate <=> L-Xylulose 5-phosphate. Reaction R07125. No gene is listed for this step.
4. L-Xylulose 5-phosphate <=> L-Ribulose 5-phosphate. L-Ribulose 5-phosphate <=> L-Xylulose 5-phosphate (R03244, EC 5.1.3.22). Catalysed by L-ribulose-5-phosphate 3-epimerase: L085_12205.
5. L-Ribulose 5-phosphate <=> D-Xylulose 5-phosphate (R05850, EC 5.1.3.4). Catalysed by L-ribulose-5-phosphate 4-epimerase: L085_12210.

Dissimilatory nitrate reduction, nitrate => ammonia (module M00530, partly present)
1. Nitrate <=> Nitrite. Nitrite + Acceptor + H2O <=> Nitrate + Reduced acceptor (R00798, EC 1.7.99.-). Catalysed by nitrate reductase / nitrite oxidoreductase, beta subunit: narH (L085_14365); nitrate reductase gamma subunit: narI (L085_14375). Alternatively: Nitrate + Hydroquinone <=> Nitrite + Quinone + H2O (R09497, EC 1.7.5.1). Catalysed by nitrate reductase / nitrite oxidoreductase, beta subunit: narH; nitrate reductase gamma subunit: narI.
2. Nitrite <=> Ammonia. Ammonia + 3 NAD+ + 2 H2O <=> Nitrite + 3 NADH + 3 H+ (R00787, EC 1.7.1.15). Catalysed by nitrite reductase (NADH) large subunit: L085_03010; nitrite reductase (NADH) small subunit: nirD (L085_03015).

Guanine ribonucleotide degradation, GMP => Urate (module M00959, partly present)
1. GMP <=> Guanosine. GMP + H2O <=> Guanosine + Orthophosphate (R01227, EC 3.1.3.5, 3.1.3.-). Catalysed by 5'-nucleotidase: L085_01565; 5'-nucleotidase: L085_22485; 5'/3'-nucleotidase: surE; 5'-nucleotidase / UDP-sugar diphosphatase: ushA; GMP/IMP 5'-nucleotidase: L085_03105.
2. Guanosine <=> Guanine. Guanosine + Orthophosphate <=> Guanine + alpha-D-Ribose 1-phosphate (R02147, EC 2.4.2.1). Catalysed by purine-nucleoside phosphorylase: L085_07105; purine-nucleoside phosphorylase: L085_00985; purine-nucleoside/S-methyl-5'-thioadenosine phosphorylase / adenosine deaminase: L085_00010; purine/pyrimidine-nucleoside phosphorylase: L085_23605.
3. Guanine <=> Xanthine. Guanine + H2O <=> Xanthine + Ammonia (R01676, EC 3.5.4.3). Catalysed by guanine deaminase: L085_17160.
4. Xanthine <=> Urate. Reaction R02103 or R02107. No gene is listed for this step.

Staphylopine biosynthesis, L-histidine => staphylopine (module M00949, partly present)
1. L-Histidine <=> D-Histidine. Reaction R12313. No gene is listed for this step.
2. D-Histidine <=> (2S)-2-Amino-4-{[(1R)-1-carboxy-2-(1H-imidazol-4-yl)ethyl]amino}butanoate. S-Adenosyl-L-methionine + D-Histidine <=> (2S)-2-Amino-4-{[(1R)-1-carboxy-2-(1H-imidazol-4-yl)ethyl]amino}butanoate + 5'-Methylthioadenosine (R12341, EC 2.5.1.152). Catalysed by histidine 2-aminobutanoyltransferase: L085_18085.
3. (2S)-2-Amino-4-{[(1R)-1-carboxy-2-(1H-imidazol-4-yl)ethyl]amino}butanoate <=> Staphylopine. Staphylopine + NADP+ + H2O <=> (2S)-2-Amino-4-{[(1R)-1-carboxy-2-(1H-imidazol-4-yl)ethyl]amino}butanoate + Pyruvate + NADPH + H+ (R12237, EC 1.5.1.52). Catalysed by staphylopine/pseudopaline/yersinopine dehydrogenase: L085_18090.

GDP-DDmanHep biosynthesis, sedoheptulose-7P => GDP-DDmanHep (module M01028, partly present)
1. Sedoheptulose 7-phosphate <=> D-glycero-alpha-D-manno-Heptose 7-phosphate (R09769, EC 5.3.1.28). Catalysed by D-sedoheptulose 7-phosphate isomerase: gmhA.
2. D-glycero-alpha-D-manno-Heptose 7-phosphate <=> D-glycero-alpha-D-manno-Heptose 1,7-bisphosphate. Reaction R09770. No gene is listed for this step.
3. D-glycero-alpha-D-manno-Heptose 1,7-bisphosphate <=> D-glycero-alpha-D-manno-Heptose 1-phosphate. D-glycero-alpha-D-manno-Heptose 1,7-bisphosphate + H2O <=> D-glycero-alpha-D-manno-Heptose 1-phosphate + Orthophosphate (R09771, EC 3.1.3.83). Catalysed by D-glycero-D-manno-heptose 1,7-bisphosphate phosphatase: L085_09325.
4. D-glycero-alpha-D-manno-Heptose 1-phosphate <=> GDP-D-glycero-alpha-D-manno-heptose. Reaction R09772. No gene is listed for this step.

Further reactions
* 3-Oxopropanoate <=> 3-Hydroxypropanoate. 3-Hydroxypropanoate + NADP+ <=> 3-Oxopropanoate + NADPH + H+ (R09289, EC 1.1.1.-). Catalysed by 3-hydroxy acid dehydrogenase / malonic semialdehyde reductase: L085_17185.
* 3-Hydroxypropionyl-CoA <=> Propenoyl-CoA. 3-Hydroxypropionyl-CoA <=> Propenoyl-CoA + H2O (R03045, EC 4.2.1.17). Catalysed by enoyl-CoA hydratase: L085_13135; 3-hydroxyacyl-CoA dehydrogenase / enoyl-CoA hydratase / 3-hydroxybutyryl-CoA epimerase: fadJ; 3-hydroxyacyl-CoA dehydrogenase / enoyl-CoA hydratase / 3-hydroxybutyryl-CoA epimerase / enoyl-CoA isomerase: fadB.
* Propenoyl-CoA <=> Propanoyl-CoA. Propanoyl-CoA + NADP+ <=> Propenoyl-CoA + NADPH + H+ (R00919, EC 1.3.1.-). Catalysed by acrylyl-CoA reductase (NADPH): L085_06350.
* 2-Hydroxymuconate <=> gamma-Oxalocrotonate (R03966, EC 5.3.2.6). Catalysed by 4-oxalocrotonate tautomerase: L085_18430, L085_20860.
* Acetaldehyde <=> Acetyl-CoA. Acetaldehyde + CoA + NAD+ <=> Acetyl-CoA + NADH + H+ (R00228, EC 1.2.1.10). Catalysed by acetaldehyde dehydrogenase / alcohol dehydrogenase: L085_15225.
* 2-Hydroxy-5-methyl-cis,cis-muconate <=> 2-Oxo-5-methyl-cis-muconate (R05389, EC 5.3.2.6). Catalysed by 4-oxalocrotonate tautomerase: L085_18430, L085_20860.
* 3-Oxo-OPC8-CoA <=> OPC6-CoA. OPC6-CoA + Acetyl-CoA <=> CoA + 3-Oxo-OPC8-CoA (R07891, EC 2.3.1.16). Catalysed by acetyl-CoA acyltransferase: fadA, fadI.
* 3-Oxo-OPC6-CoA <=> OPC4-CoA. OPC4-CoA + Acetyl-CoA <=> CoA + 3-Oxo-OPC6-CoA (R07895, EC 2.3.1.16). Catalysed by acetyl-CoA acyltransferase: fadA, fadI.
* 3-Oxo-OPC4-CoA <=> (+)-7-Isojasmonic acid CoA. (+)-7-Isojasmonic acid CoA + Acetyl-CoA <=> CoA + 3-Oxo-OPC4-CoA (R07899, EC 2.3.1.16). Catalysed by acetyl-CoA acyltransferase: fadA, fadI.
* 2-Oxoglutarate <=> L-Glutamate. L-Glutamate + NADP+ + H2O <=> 2-Oxoglutarate + Ammonia + NADPH + H+ (R00248, EC 1.4.1.13, 1.4.1.3, 1.4.1.4). Catalysed by glutamate dehydrogenase (NAD(P)+): L085_16395; glutamate dehydrogenase (NADP+): L085_03520; glutamate synthase (NADPH) large chain: gltB (L085_06685); glutamate synthase (NADPH) small chain: gltD (L085_06680).
* trans-Anhydromevalonate 5-phosphate <=> Isopentenyl phosphate. trans-Anhydromevalonate 5-phosphate <=> Isopentenyl phosphate + CO2 (R12895, EC 4.1.1.126). Catalysed by flavin prenyltransferase: L085_01355, L085_11470.
* L-Lysine <=> D-Lysine (R00460, EC 5.1.1.10). Catalysed by amino-acid racemase: L085_11035.
* Delta1-Piperideine-2-carboxylate <=> L-Pipecolate. L-Pipecolate + NADP+ <=> Delta1-Piperideine-2-carboxylate + NADPH + H+ (R02203, EC 1.5.1.21). Catalysed by delta1-piperideine-2-carboxylate reductase: L085_19550.
* 2-Oxoadipate <=> (R)-2-Hydroxyglutarate. 2-Oxoadipate + Oxygen <=> (R)-2-Hydroxyglutarate + CO2 (R13011, EC 1.13.11.93). Catalysed by 2-oxoadipate dioxygenase/decarboxylase: L085_19995.
* (R)-2-Hydroxyglutarate <=> 2-Oxoglutarate (R13036, EC 1.1.-.-). Catalysed by (R)-2-hydroxyglutarate dehydrogenase: L085_17740.
* Hydroxypyruvate <=> D-Glycerate. D-Glycerate + NAD+ <=> Hydroxypyruvate + NADH + H+ (R01388, EC 1.1.1.81). Catalysed by glyoxylate/hydroxypyruvate/2-ketogluconate reductase: L085_04680; glyoxylate/hydroxypyruvate reductase: L085_19045.
* D-Glycerate <=> 2-Phospho-D-glycerate. D-Glycerate + ATP <=> 2-Phospho-D-glycerate + ADP (R08572, EC 2.7.1.165). Catalysed by glycerate 2-kinase: L085_22975, L085_23145.
* 2-Phosphoglycolate <=> Glycolate. 2-Phosphoglycolate + H2O <=> Glycolate + Orthophosphate (R01334, EC 3.1.3.18). Catalysed by phosphoglycolate phosphatase: L085_03035.
* Hydroxypyruvate <=> D-Glycerate. D-Glycerate + NADP+ <=> Hydroxypyruvate + NADPH + H+ (R01392, EC 1.1.1.79, 1.1.1.81). Catalysed by glyoxylate/hydroxypyruvate/2-ketogluconate reductase: L085_04680; glyoxylate/hydroxypyruvate reductase: L085_19045.
* 4-Methoxy-2,2'-bipyrrole-5-carbaldehyde + 2-Undecylpyrrole <=> Undecylprodigiosin. 4-Methoxy-2,2'-bipyrrole-5-carbaldehyde + 2-Undecylpyrrole + ATP <=> Undecylprodigiosin + ADP + Orthophosphate (R11673). Catalysed by prodigiosin/undecylprodigiosin synthetase: L085_23040.
* Uridine <=> alpha-D-Ribose 1-phosphate. Uridine + Orthophosphate <=> Uracil + alpha-D-Ribose 1-phosphate (R01876, EC 2.4.2.2, 2.4.2.3). Catalysed by uridine phosphorylase: L085_05605; purine/pyrimidine-nucleoside phosphorylase: L085_23605.
* Xylitol <=> D-Xylulose. Xylitol + NAD+ <=> D-Xylulose + NADH + H+ (R01896, EC 1.1.1.9). Catalysed by D-xylulose reductase: L085_15315.
* D-Xylulose <=> D-Xylulose 5-phosphate. ATP + D-Xylulose <=> ADP + D-Xylulose 5-phosphate (R01639, EC 2.7.1.17). Catalysed by xylulokinase: L085_15310.
* Cob(II)yrinate a,c diamide <=> Adenosyl cobyrinate a,c diamide. 2 ATP + 2 Cob(II)yrinate a,c diamide + [Reduced NADPH---hemoprotein reductase] <=> 2 Triphosphate + 2 Adenosyl cobyrinate a,c diamide + [Oxidized NADPH---hemoprotein reductase] (R12184, EC 2.5.1.17). Catalysed by cob(I)alamin adenosyltransferase: L085_15445.
* trans-Cinnamate <=> cis-3-(3-Carboxyethenyl)-3,5-cyclohexadiene-1,2-diol. trans-Cinnamate + Oxygen + NADH + H+ <=> cis-3-(3-Carboxyethenyl)-3,5-cyclohexadiene-1,2-diol + NAD+ (R06783, EC 1.14.12.19). Catalysed by 3-phenylpropionate/trans-cinnamate dioxygenase ferredoxin reductase component: L085_08140.
* 4-Methylbenzyl alcohol <=> p-Tolualdehyde. 4-Methylbenzyl alcohol + NAD+ <=> p-Tolualdehyde + NADH + H+ (R05282, EC 1.1.1.90). Catalysed by aryl-alcohol dehydrogenase: L085_16840.
* 2-Methylbenzyl alcohol <=> 2-Methylbenzaldehyde. 2-Methylbenzyl alcohol + NAD+ <=> 2-Methylbenzaldehyde + NADH + H+ (R05348, EC 1.1.1.90). Catalysed by aryl-alcohol dehydrogenase: L085_16840.
* 3-Methylbenzyl alcohol <=> 3-Methylbenzaldehyde. 3-Methylbenzyl alcohol + NAD+ <=> 3-Methylbenzaldehyde + NADH + H+ (R05347, EC 1.1.1.90). Catalysed by aryl-alcohol dehydrogenase: L085_16840.
* 3,4-Dihydroxy-L-phenylalanine <=> 4,5-seco-Dopa. 3,4-Dihydroxy-L-phenylalanine + Oxygen <=> 4,5-seco-Dopa (R08836, EC 1.13.11.-). Catalysed by 4,5-DOPA dioxygenase extradiol: L085_06995.
* Coproporphyrin III <=> Fe-coproporphyrin III. Fe-coproporphyrin III + 2 H+ <=> Coproporphyrin III + Fe2+ (R11329, EC 4.99.1.9). Catalysed by protoporphyrin/coproporphyrin ferrochelatase: hemH.
* L-Leucine <=> 4-Methyl-2-oxopentanoate. L-Leucine + 2-Oxoglutarate <=> 4-Methyl-2-oxopentanoate + L-Glutamate (R01090, EC 2.6.1.42). Catalysed by branched-chain amino acid aminotransferase: L085_03730.
* L-Galactose <=> L-Galactono-1,4-lactone. L-Galactose + NAD+ <=> L-Galactono-1,4-lactone + NADH + H+ (R07675, EC 1.1.1.122). Catalysed by D-threo-aldose 1-dehydrogenase: L085_03455.
* Oxaloacetate <=> L-Aspartate. L-Aspartate + 2-Oxoglutarate <=> Oxaloacetate + L-Glutamate (R00355, EC 2.6.1.1). Catalysed by aspartate aminotransferase: L085_19920.
* Pyruvate <=> L-Alanine. L-Alanine + 2-Oxoglutarate <=> Pyruvate + L-Glutamate (R00258, EC 2.6.1.2). Catalysed by alanine-synthesizing transaminase: L085_11585.
* Glycine <=> 5-Aminolevulinate. Succinyl-CoA + Glycine <=> 5-Aminolevulinate + CoA + CO2 (R00830, EC 2.3.1.37). Catalysed by 5-aminolevulinate synthase: L085_19580.
* Anthraniloyl-CoA <=> 2-Methylquinolin-4-ol. Anthraniloyl-CoA + 2 Malonyl-CoA <=> 2-Methylquinolin-4-ol + 3 CO2 + 3 CoA (R12049, EC 2.3.1.-). Catalysed by acyl carrier protein: L085_08785, L085_12290, acpP (L085_19180).
* Indoleglycerol phosphate <=> Indole. Indoleglycerol phosphate <=> Indole + D-Glyceraldehyde 3-phosphate (R02340, EC 4.2.1.20). Catalysed by tryptophan synthase alpha chain: L085_15390; tryptophan synthase beta chain: L085_15395.
* Acetate <=> Acetyl-CoA. ATP + Acetate + CoA <=> AMP + Diphosphate + Acetyl-CoA (R00235, EC 6.2.1.1). Catalysed by acetyl-CoA synthetase: L085_02550.
* 5,10-Methylenetetrahydrofolate <=> 5-Methyltetrahydrofolate. 5-Methyltetrahydrofolate + NAD+ <=> 5,10-Methylenetetrahydrofolate + NADH + H+ (R07168, EC 1.5.1.54). Catalysed by methylenetetrahydrofolate reductase (NADH): metF (L085_03850).
* L-4-Hydroxyphenylglycine + L-Arginine + L-Serine <=> Nocardicin G. 5 ATP + 3 L-4-Hydroxyphenylglycine + L-Arginine + L-Serine + H2O <=> 5 AMP + 5 Diphosphate + Nocardicin G + L-4-Hydroxyphenylglycyl-L-arginine (R10880). Catalysed by MbtH protein: L085_02495, L085_16420.
* Thiamin monophosphate <=> Thiamine. Thiamin monophosphate + H2O <=> Thiamine + Orthophosphate (R02135, EC 3.1.3.1, 3.1.3.100). Catalysed by alkaline phosphatase: L085_06990, L085_20930; ribosome biogenesis GTPase / thiamine phosphate phosphatase: L085_02265.
* 3-Ureidopropionate <=> beta-Alanine. 3-Ureidopropionate + H2O <=> beta-Alanine + CO2 + Ammonia (R00905, EC 3.5.1.6). Catalysed by beta-ureidopropionase / N-carbamoyl-L-amino-acid hydrolase: L085_16010.
* (R)-3-Ureidoisobutyrate <=> (R)-3-Amino-2-methylpropanoate. (R)-3-Ureidoisobutyrate + H2O <=> (R)-3-Amino-2-methylpropanoate + CO2 + Ammonia (R04666, EC 3.5.1.6). Catalysed by beta-ureidopropionase / N-carbamoyl-L-amino-acid hydrolase: L085_16010.
* L-Threonine <=> 2-Oxobutanoate. L-Threonine <=> 2-Oxobutanoate + Ammonia (R00996, EC 4.3.1.19). Catalysed by threonine dehydratase: L085_03720, L085_04625.
* (Gal)1 (GlcNAc)2 (S)1 <=> (Gal)1 (GlcNAc)1 (S)1. G13074 + H2O <=> G01391 + N-Acetyl-D-glucosamine (R07809, EC 3.2.1.52). Catalysed by hexosaminidase: L085_01690, L085_22445.
* (Gal)1 (GlcNAc)2 (S)2 <=> (Gal)1 (GlcNAc)1 (S)1. G13073 + H2O <=> G01391 + N-Acetyl-D-glucosamine 6-sulfate (R07810, EC 3.2.1.52). Catalysed by hexosaminidase: L085_01690, L085_22445.
* 7,8-Dihydroneopterin 3'-triphosphate <=> 6-Pyruvoyltetrahydropterin. 7,8-Dihydroneopterin 3'-triphosphate <=> 6-Pyruvoyltetrahydropterin + Triphosphate (R04286, EC 4.2.3.12). Catalysed by 6-pyruvoyltetrahydropterin/6-carboxytetrahydropterin synthase: L085_00305.
* (2R)-3-Sulfolactate <=> 3-Sulfopyruvate. (2R)-3-Sulfolactate + NAD+ <=> 3-Sulfopyruvate + NADH + H+ (R07136, EC 1.1.1.37). Catalysed by malate dehydrogenase: L085_02030, L085_06315.
* L-Aspartate 4-semialdehyde <=> L-2,4-Diaminobutanoate. L-Glutamate + L-Aspartate 4-semialdehyde <=> 2-Oxoglutarate + L-2,4-Diaminobutanoate (R06977, EC 2.6.1.76). Catalysed by diaminobutyrate-2-oxoglutarate transaminase: L085_16570.
* 4-Fumarylacetoacetate <=> Acetoacetate + Fumarate. Acetoacetate + Fumarate <=> 4-Fumarylacetoacetate + H2O (R01364, EC 3.7.1.2). Catalysed by fumarylacetoacetate (FAA) hydrolase: L085_16815.
* 3-Oxopropanoate <=> Acetyl-CoA. 3-Oxopropanoate + CoA + NAD+ <=> Acetyl-CoA + CO2 + NADH + H+ (R00705, EC 1.2.1.18, 1.2.1.27). Catalysed by malonate-semialdehyde dehydrogenase (acetylating) / methylmalonate-semialdehyde dehydrogenase: L085_01295, L085_03345.
* 3-Oxopropanoate <=> Acetyl-CoA. 3-Oxopropanoate + CoA + NADP+ <=> Acetyl-CoA + CO2 + NADPH + H+ (R00706, EC 1.2.1.18). Catalysed by malonate-semialdehyde dehydrogenase (acetylating) / methylmalonate-semialdehyde dehydrogenase: L085_01295, L085_03345.
* O-Phospho-L-homoserine <=> L-Threonine. O-Phospho-L-homoserine + H2O <=> L-Threonine + Orthophosphate (R01466, EC 4.2.3.1). Catalysed by threonine synthase: L085_00875.
* Palmitoyl-CoA <=> 3-Dehydrosphinganine. Palmitoyl-CoA + L-Serine <=> 3-Dehydrosphinganine + CoA + CO2 (R01281, EC 2.3.1.50). Catalysed by serine palmitoyltransferase: L085_12285.
* Reduced FMN <=> FMN. Reduced FMN + NAD+ <=> FMN + NADH + H+ (R05705, EC 1.5.1.36, 1.5.1.41). Catalysed by flavin reductase (NADH): L085_01145; NAD(P)H-flavin reductase: fre (L085_05680).
* Acetoacetate <=> (R)-3-Hydroxybutanoate. (R)-3-Hydroxybutanoate + NAD+ <=> Acetoacetate + NADH + H+ (R01361, EC 1.1.1.30). Catalysed by 3-hydroxybutyrate dehydrogenase: L085_01390.
* 1-Dephospho-KDO2-lipid A <=> 1-PEtN-KDO2-lipid A. Phosphatidylethanolamine + 1-Dephospho-KDO2-lipid A <=> Diacylglycerol + 1-PEtN-KDO2-lipid A (R12202, EC 2.7.8.43). Catalysed by lipid A ethanolaminephosphotransferase: L085_17595.
* L-Serine <=> Pyruvate. L-Serine <=> Pyruvate + Ammonia (R00220, EC 4.3.1.17, 4.3.1.19). Catalysed by L-serine dehydratase: L085_14670, L085_20350; threonine dehydratase: L085_03720, L085_04625.
* 8-Amino-7-(carboxyamino)nonanoate <=> Dethiobiotin. 8-Amino-7-(carboxyamino)nonanoate + ATP <=> Dethiobiotin + ADP + Orthophosphate (R12934, EC 6.3.3.3). Catalysed by dethiobiotin synthetase: L085_17245, bioD.
* Decaprenol phosphate + UDP-N-acetyl-D-glucosamine <=> GlcNAc-pyrophosphoryldecaprenol. UDP-N-acetyl-D-glucosamine + Decaprenol phosphate <=> UMP + GlcNAc-pyrophosphoryldecaprenol (R12075, EC 2.7.8.35). Catalysed by UDP-GlcNAc:undecaprenyl-phosphate/decaprenyl-phosphate GlcNAc-1-phosphate transferase: L085_05225, L085_14305.
* S-Adenosyl-L-homocysteine <=> L-Homocysteine. S-Adenosyl-L-homocysteine + H2O <=> Adenosine + L-Homocysteine (R00192, EC 3.13.2.1). Catalysed by adenosylhomocysteinase: L085_21840.
* 1D-myo-Inositol 3-phosphate <=> myo-Inositol. 1D-myo-Inositol 3-phosphate + H2O <=> myo-Inositol + Orthophosphate (R01187, EC 3.1.3.25). Catalysed by myo-inositol-1(or 4)-monophosphatase: L085_09945, L085_16160.
* 6-Phospho-D-gluconate <=> 2-Dehydro-3-deoxy-6-phospho-D-gluconate. 6-Phospho-D-gluconate <=> 2-Dehydro-3-deoxy-6-phospho-D-gluconate + H2O (R02036, EC 4.2.1.12). Catalysed by phosphogluconate dehydratase: L085_05910.
* (S)-Malate <=> Pyruvate + CO2. (S)-Malate + NADP+ <=> Pyruvate + CO2 + NADPH + H+ (R00216, EC 1.1.1.40). Catalysed by malate dehydrogenase (oxaloacetate-decarboxylating)(NADP+): L085_10755.
* 2-Oxo-2,3-dihydrofuran-5-acetate <=> 3-Oxoadipate. 2-Oxo-2,3-dihydrofuran-5-acetate + H2O <=> 3-Oxoadipate (R02991, EC 3.1.1.24). Catalysed by 3-oxoadipate enol-lactonase / 4-carboxymuconolactone decarboxylase: L085_12795.
* sn-Glycerol 3-phosphate <=> 1-Acyl-sn-glycerol 3-phosphate. sn-Glycerol 3-phosphate + Acyl-CoA <=> 1-Acyl-sn-glycerol 3-phosphate + CoA (R00851, EC 2.3.1.15). Catalysed by glycerol-3-phosphate O-acyltransferase: L085_06070.
* 1-Acyl-sn-glycerol 3-phosphate <=> Phosphatidate. Phosphatidate + CoA <=> 1-Acyl-sn-glycerol 3-phosphate + Acyl-CoA (R02241, EC 2.3.1.51). Catalysed by 1-acyl-sn-glycerol-3-phosphate acyltransferase: L085_07090.
* (S)-1-Pyrroline-5-carboxylate <=> L-Proline. L-Proline + NAD+ <=> (S)-1-Pyrroline-5-carboxylate + NADH + H+ (R01248, EC 1.5.1.2). Catalysed by pyrroline-5-carboxylate reductase: L085_07835.
* L-Lysine <=> N6-Hydroxy-L-lysine. L-Lysine + Oxygen + NADPH + H+ <=> N6-Hydroxy-L-lysine + NADP+ + H2O (R00448, EC 1.14.13.59). Catalysed by lysine N6-hydroxylase: L085_07285.
* 1,6-Anhydro-N-acetyl-beta-muramate <=> N-Acetylmuramic acid 6-phosphate. ATP + 1,6-Anhydro-N-acetyl-beta-muramate + H2O <=> ADP + N-Acetylmuramic acid 6-phosphate (R12755, EC 2.7.1.170). Catalysed by anhydro-N-acetylmuramic acid kinase: anmK (L085_17535).
* Prephenate <=> L-Arogenate. Oxaloacetate + L-Arogenate <=> L-Aspartate + Prephenate (R01731, EC 2.6.1.57). Catalysed by aromatic-amino-acid transaminase: L085_06150, L085_13090.
* alpha-D-Glucose 6-phosphate <=> D-Glucose 1-phosphate. D-Glucose 1-phosphate <=> alpha-D-Glucose 6-phosphate (R00959, EC 5.4.2.2). Catalysed by phosphoglucomutase: L085_22415.
* Benzyl alcohol <=> Benzaldehyde. Benzyl alcohol + NAD+ <=> Benzaldehyde + NADH + H+ (R01763, EC 1.1.1.90). Catalysed by aryl-alcohol dehydrogenase: L085_16840.
* L-Ornithine <=> D-Ornithine (R00672, EC 5.1.1.10). Catalysed by amino-acid racemase: L085_11035.
* L-Arogenate <=> L-Phenylalanine. L-Arogenate <=> L-Phenylalanine + H2O + CO2 (R00691, EC 4.2.1.51, 4.2.1.91). Catalysed by cyclohexadienyl dehydratase: L085_06140; chorismate mutase / prephenate dehydratase: pheA.
* N-Acetyl-D-glucosamine <=> N-Acetyl-D-glucosamine 6-phosphate. ATP + N-Acetyl-D-glucosamine <=> ADP + N-Acetyl-D-glucosamine 6-phosphate (R01201, EC 2.7.1.59). Catalysed by N-acetylglucosamine kinase: L085_15900, L085_18635.
* L-Ornithine <=> Putrescine. L-Ornithine <=> Putrescine + CO2 (R00670, EC 4.1.1.17). Catalysed by ornithine decarboxylase: L085_01820, L085_07770.
* UDP-glucuronate <=> UDP-D-galacturonate (R01385, EC 5.1.3.6). Catalysed by UDP-glucuronate 4-epimerase: L085_15210.
* Hexadecanoic acid <=> Palmitoyl-CoA. ATP + Hexadecanoic acid + CoA <=> AMP + Palmitoyl-CoA + Diphosphate (R01280, EC 6.2.1.3). Catalysed by long-chain-fatty-acid---CoA ligase: L085_00590, L085_14955, L085_16390.
* Ubiquinone + NADH + H+ => Ubiquinol + NAD+. Ubiquinone + NADH + H+ + 4 H+ <=> Ubiquinol + NAD+ + 4 H+ (R11945, EC 7.1.1.2). Catalysed by NADH-quinone oxidoreductase subunit A: L085_11595; NADH-quinone oxidoreductase subunit B: L085_11600; NADH-quinone oxidoreductase subunit E: L085_11610; NADH-quinone oxidoreductase subunit F: L085_11615; NADH-quinone oxidoreductase subunit G: L085_11620; NADH-quinone oxidoreductase subunit H: L085_11625; NADH-quinone oxidoreductase subunit I: L085_11630; NADH-quinone oxidoreductase subunit J: L085_11635; NADH-quinone oxidoreductase subunit K: L085_11640; NADH-quinone oxidoreductase subunit L: L085_11645; NADH-quinone oxidoreductase subunit M: L085_11650; NADH-quinone oxidoreductase subunit N: L085_11655; NADH-quinone oxidoreductase subunit C/D: L085_11605.
* D-Ribose 5-phosphate <=> 5-Phospho-alpha-D-ribose 1-diphosphate. ATP + D-Ribose 5-phosphate <=> AMP + 5-Phospho-alpha-D-ribose 1-diphosphate (R01049, EC 2.7.6.1). Catalysed by ribose-phosphate pyrophosphokinase: L085_18720.
* 2-Oxoadipate <=> Glutaryl-CoA. 2-Oxoadipate + CoA + NAD+ <=> Glutaryl-CoA + CO2 + NADH + H+ (R01933, EC 1.2.1.-). Catalysed by dihydrolipoyl dehydrogenase: L085_03805, L085_07935; 2-oxoglutarate dehydrogenase E2 component (dihydrolipoamide succinyltransferase): L085_22285.
* 3-Dehydroshikimate <=> 3,4-Dihydroxybenzoate. 3-Dehydroshikimate <=> 3,4-Dihydroxybenzoate + H2O (R01627, EC 4.2.1.118). Catalysed by 3-dehydroshikimate dehydratase: L085_12775.
